One subsystem of AGORA2 Escherichia coli O104 H4 str 11 4404, a genome-scale metabolic model of Escherichia coli O104 H4 str 11 4404, version 2.01: 13 reactions and 21 genes.

1. S-Alkyl-L-cysteine S-oxide alkyl-sulfenate-lyase
   S-Alkyl-L-cysteine S-oxide <-> 2-aminoacrylic acid + Alkyl sulfenate  (cytosol)
   Genes: WP_001315867.1 or EUHG_RS16960

2. Adenosine phosphosulfate reductase (Menaquinol), EC 1.8.4.8
   Menaquinol 8 + Phosphoadenosine phosphosulfate -> 2 H+ + Menaquinone 8 + adenosine 3,5-bismonophosphate(4-) + Sulfite  (cytosol)
   Genes: 1068614.3.1376_12.peg

3. sulfite reductase (NADPH2), EC 1.8.1.2
   5 H+ + 3 NADPH + Sulfite -> 3 H2O + Hydrogen sulfide + 3 NADP+  (cytosol)
   Genes: 1068614.3.1377_14.peg or 1068614.3.1378_15.peg

4. Thiosulfate thiol sulfurtransferase
   2 Reduced glutathione + thiosulfate(2-) <-> Oxidized glutathione + Hydrogen sulfide + Sulfite  (cytosol)
   Genes: WP_000144575.1

5. Thiosulfate Sulfurtransferase, EC 2.8.1.1
   hydrogen cyanide + thiosulfate(2-) <-> H+ + Sulfite + thiocyanate  (cytosol)
   Genes: EUHG_RS15015

6. thiol-containing-reductant:hydroperoxide oxidoreductase
   2 Aryl thiol + Hydroperoxide <-> H2O + alcohol + Oxidized thiol-containing reductant (R-S-S-R)  (cytosol)
   Genes: WP_001068682.1

7. S-Methyl-3-phospho-1-thio-D-glycerate phosphohydrolase
   H2O + S-Methyl-3-phospho-1-thio-D-glycerate <-> H+ + S-Methyl-1-thio-D-glycerate + phosphate  (cytosol)
   Genes: EUHG_RS15220 or WP_000032688.1

8. Sulfoacetaldehyde acetyltransferase, EC 2.3.3.15
   phosphate + Sulfoacetaldehyde -> Acetyl phosphate + H+ + Sulfite  (cytosol)
   Genes: WP_001285908.1 or EUHG_RS07840

9. Sulfate adenyltransferase, EC 2.7.7.4
   ATP + GTP + H2O + sulfate -> 5-adenylyl sulfate(2-) + GDP + phosphate + Diphosphate  (cytosol)
   Genes: EUHG_RS18690 and (WP_000372108.1 or EUHG_RS18685)

10. Taurine dioxygenase, EC 1.14.11.17
   2-Oxoglutarate + O2 + Taurine -> Aminoacetaldehyde + CO2 + H+ + Sulfite + Succinate  (cytosol)
   Genes: EUHG_RS07685

11. FMN-dependent monooxygenase taurine
   Reduced FMN + O2 + Taurine -> Aminoacetaldehyde + FMN + H2O + H+ + Sulfite  (cytosol)
   Genes: WP_000055996.1 or EUHG_RS04745

12. AMP,sulfite:thioredoxin-disulfide oxidoreductase(adenosine-5-phosphosulfate-forming), EC 1.8.4.10
   H2O + Phosphoadenosine phosphosulfate + Reduced thioredoxin -> AMP + 2 H+ + phosphate + Sulfite + Oxidized thioredoxin  (cytosol)
   Genes: EUHG_RS18625 and unknown gene

13. Thioredoxin reductase (EC 1.8.1.9)
   H+ + NADPH + Oxidized thioredoxin <-> NADP+ + Reduced thioredoxin  (cytosol)
   Genes: EUHG_RS04985 or WP_000537418.1

Subsystem: Sulfur metabolism